Nicotinate and nicotinamide metabolism in Lactobacillus taiwanensis
Subsystem of Lactobacillus taiwanensis strain 111w (Tjmoutinho/Lactobacillus), a genome-scale metabolic model of Lactobacillus taiwanensis. It holds 8 reactions and 7 genes.
The model file names no subsystems; reactions are grouped by the subsystem or pathway that their identifiers have in BiGG, VMH, KEGG or MetaCyc, so a group may be only a fragment of its pathway.

1. Nicotinamide amidohydrolase (rxn00938_c), EC 3.5.1.19, 3.5.1.4
   H2O + Nicotinamide -> NH3 + Niacin  (cytosol)
   Genes: 508451_._13_._peg_._501

2. Nicotinate D-ribonucleotide:diphosphate phosphoribosyltransferase (rxn01265_c), EC 2.4.2.11
   PPi + Nicotinate ribonucleotide <-> PRPP + Niacin  (cytosol)
   Genes: 508451_._13_._peg_._189

3. Nicotinate-nucleotide:pyrophosphate phosphoribosyltransferase (carboxylating) (rxn02402_c), EC 2.4.2.19
   H+ + PRPP + Quinolinate -> CO2 + PPi + Nicotinate ribonucleotide  (cytosol)
   Genes: 508451_._13_._peg_._826

4. ATP:nicotinamide-nucleotide adenylyltransferase (rxn02155_c), EC 2.7.7.1, 2.7.7.18
   ATP + Nicotinate ribonucleotide <-> PPi + Deamido-NAD  (cytosol)
   Genes: 508451_._13_._peg_._1089 or 508451_._13_._peg_._1089

5. deamido-NAD+:ammonia ligase (AMP-forming) (rxn00138_c), EC 6.3.1.5, 6.3.5.1
   ATP + NH3 + Deamido-NAD -> NAD + PPi + AMP + 2 H+  (cytosol)
   Genes: 508451_._13_._peg_._188

6. ATP:N-ribosylnicotinamide 5'-phosphotransferase (rxn01671_c), EC 2.7.1.22
   ATP + N-Ribosylnicotinamide <-> ADP + H+ + Nicotinamide ribonucleotide  (cytosol)
   Genes: 508451_._13_._peg_._1718

7. ATP:nicotinamide-nucleotide adenylyltransferase (rxn00105_c), EC 2.7.7.1, 2.7.7.18
   ATP + Nicotinamide ribonucleotide <-> NAD + PPi  (cytosol)
   Genes: 508451_._13_._peg_._1089

8. ATP:NAD+ 2'-phosphotransferase (rxn00077_c), EC 2.7.1.23
   ATP + NAD <-> NADP + ADP + H+  (cytosol)
   Genes: 508451_._13_._peg_._420

Genes: 508451_._13_._peg_._826, 508451_._13_._peg_._501, 508451_._13_._peg_._1089, 508451_._13_._peg_._189, 508451_._13_._peg_._1718, 508451_._13_._peg_._420, 508451_._13_._peg_._188